1520808.0 (lanl/friendlyNets): Lysine biosynthesis
Organism: Butyrivibrio sp. INlla14
14 reactions and 9 genes.
The model file names no subsystems; reactions are grouped by the subsystem or pathway that their identifiers have in BiGG, VMH, KEGG or MetaCyc, so a group may be only a fragment of its pathway.

1. L-aspartate-4-semialdehyde hydro-lyase [adding pyruvate and cyclizing; (2S,4S)-4-hydroxy-2,3,4,5-tetrahydrodipicolinate-forming], EC 4.3.3.7
   Pyruvate + L-Aspartate4-semialdehyde <=> (2S,4S)-4-Hydroxy-2,3,4,5-tetrahydrodipicolinate + H2O + H+  (cytosol)
   Genes: SCY02903.1

2. 2,3,4,5-tetrahydrodipicolinate:NADP+ 4-oxidoreductase
   H2O + NADP + tetrahydrodipicolinate <=> NADPH + H+ + (2S,4S)-4-Hydroxy-2,3,4,5-tetrahydrodipicolinate  (cytosol)
   Genes: SCY02881.1

3. 2,3,4,5-tetrahydrodipicolinate:NAD+ 4-oxidoreductase, EC 1.17.1.8
   H2O + NAD + tetrahydrodipicolinate <=> NADH + H+ + (2S,4S)-4-Hydroxy-2,3,4,5-tetrahydrodipicolinate  (cytosol)
   Genes: SCY02881.1

4. LL-2,6-Diaminoheptanedioate 2-epimerase, EC 5.1.1.7
   LL-2,6-Diaminopimelate <=> meso-2,6-Diaminopimelate  (cytosol)
   Genes: SCY01093.1

5. UDP-N-acetylmuramoyl-L-alanyl-D-glutamate:(L)-meso-2,6-diaminoheptanedioate gamma-ligase (ADP-forming), EC 6.3.2.13
   UDP-N-acetylmuramoyl-L-alanyl-D-glutamate + ATP + meso-2,6-Diaminopimelate => ADP + Phosphate + H+ + UDP-N-acetylmuramoyl-L-alanyl-D-gamma-glutamyl-meso-2-6-diaminopimelate  (cytosol)
   Genes: SCY09175.1

6. UDP-N-acetylmuramoyl-L-alanyl-D-glutamyl-meso-2,6-diaminoheptanedioate:D-alanyl-D-alanine ligase(ADP-forming), EC 6.3.2.10, 6.3.2.15
   ATP + Ala-Ala + UDP-N-acetylmuramoyl-L-alanyl-D-gamma-glutamyl-meso-2-6-diaminopimelate => ADP + Phosphate + H+ + UDP-N-acetylmuramoyl-L-alanyl-D-glutamyl-6-carboxy-L-lysyl-D-alanyl- D-alanine  (cytosol)
   Genes: SCY59718.1

7. meso-2,6-diaminoheptanedioate:NADP+ oxidoreductase (deaminating), EC 1.4.1.16
   H2O + NADP + meso-2,6-Diaminopimelate <=> L-2-Amino-6-oxopimelate + NADPH + NH3 + H+  (cytosol)
   Genes: SCY48593.1

8. rxn03012, EC 3.5.99.-
   L-2-Amino-6-oxopimelate => H2O + H+ + tetrahydrodipicolinate  (cytosol)

9. 2,3,4,5-Tetrahydrodipicolinate:NADP+ oxidoreductase, EC 1.3.1.26
   NADP + tetrahydrodipicolinate <=> NADPH + H+ + Dihydrodipicolinate  (cytosol)
   Genes: SCY02881.1

10. Acetyl-CoA:L-2,3,4,5-tetrahydrodipicolinate N2-acetyltransferase, EC 2.3.1.89
   H2O + Acetyl-CoA + tetrahydrodipicolinate => CoA + L-2-Acetamido-6-oxopimelate  (cytosol)

11. Acetyl-L,L-diaminopimelate aminotransferase, EC 2.6.1.-
   L-2-Acetamido-6-oxopimelate + L-Glutamate => N-acetyl-LL-2,6-diaminopimelate + 2-Oxoglutarate  (cytosol)

12. LL-2,6-diaminoheptanedioate:2-oxoglutarate aminotransferase, EC 2.6.1.83
   2-Oxoglutarate + LL-2,6-Diaminopimelate => tetrahydrodipicolinate + H2O + L-Glutamate + H+  (cytosol)
   Genes: SCY36288.1

13. N6-Acetyl-LL-2,6-diaminoheptanedioate amidohydrolase, EC 3.5.1.47
   H2O + N-acetyl-LL-2,6-diaminopimelate => Acetate + LL-2,6-Diaminopimelate  (cytosol)

14. meso-2,6-diaminoheptanedioate carboxy-lyase (L-lysine-forming), EC 4.1.1.20
   H+ + meso-2,6-Diaminopimelate => CO2 + L-Lysine  (cytosol)
   Genes: SCY69065.1 or SCY32171.1